Glycine, serine and threonine metabolism in Oryza sativa
Subsystem of Oryza_sativa_SEED_model (rtsantos3/RiceMM), a genome-scale metabolic model of Oryza sativa. It holds 24 reactions and 27 genes.
The model file names no subsystems; reactions are grouped by the subsystem or pathway that their identifiers have in BiGG, VMH, KEGG or MetaCyc, so a group may be only a fragment of its pathway.

reaction | equation | compartment | EC | gene rule | PMID
rxn00275_d0: Glycine:2-oxoglutarate aminotransferase | 2-Oxoglutarate + Glycine ⇌ L-Glutamate + Glyoxalate | stroma_0 | 2.6.1.4, 2.6.1.44 | LOC_Os07g01760.1 or (LOC_Os08g39300.1 or LOC_Os05g39770.1 or LOC_Os07g01760.1 or LOC_Os03g21960.1 or LOC_Os03g07570.4) | -
rxn02914_d0: 3-Phosphoserine:2-oxoglutarate aminotransferase | 2-Oxoglutarate + phosphoserine ⇌ L-Glutamate + 3-Phosphonooxypyruvate | stroma_0 | 2.6.1.52 | LOC_Os03g06200.1 | -
rxn01101_d0: 3-Phospho-D-glycerate:NAD+ 2-oxidoreductase | NAD + 3-Phosphoglycerate ⇌ NADH + H+ + 3-Phosphonooxypyruvate | stroma_0 | 1.1.1.95 | unknown gene | -
rxn00275_m0: Glycine:2-oxoglutarate aminotransferase | 2-Oxoglutarate + Glycine ⇌ L-Glutamate + Glyoxalate | mitochondria_0 | 2.6.1.4, 2.6.1.44 | LOC_Os05g39770.1 or LOC_Os07g01760.1 or LOC_Os03g21960.1 or LOC_Os03g07570.4 or LOC_Os08g39300.1 | -
rxn00337_d0: ATP:L-aspartate 4-phosphotransferase | ATP + L-Aspartate ⇌ ADP + 4-Phospho-L-aspartate | stroma_0 | 2.7.2.4 | LOC_Os01g70300.1 or LOC_Os07g20544.1 or LOC_Os03g63330.1 or LOC_Os09g12290.1 or LOC_Os08g25390.1 | -
rxn01643_d0: L-Aspartate-4-semialdehyde:NADP+ oxidoreductase (phosphorylating) | NADP + Phosphate + L-Aspartate4-semialdehyde ⇌ NADPH + H+ + 4-Phospho-L-aspartate | stroma_0 | 1.2.1.11 | LOC_Os03g55280.1 | -
rxn00420_d0: O phospho L serine phosphohydrolase d0 | H2O + phosphoserine ⇌ Phosphate + L-Serine | stroma_0 | 3.1.3.3 | LOC_Os11g41160.2 or LOC_Os12g31820.1 | -
rxn00692_d0: 5,10-Methylenetetrahydrofolate:glycine hydroxymethyltransferase | H2O + Glycine + 5-10-Methylenetetrahydrofolate ⇌ L-Serine + Tetrahydrofolate | stroma_0 | 2.1.2.1 | LOC_Os05g35440.1 or LOC_Os12g22030.1 or LOC_Os11g26860.1 or LOC_Os01g65410.1 or LOC_Os03g52840.1 | -
rxn00541_c0: L threonine acetaldehyde lyase glycine forming | L-Threonine ⇌ Glycine + Acetaldehyde | cytosol_0 | 4.1.2.5 | LOC_Os04g43650.2 or LOC_Os04g43650.2 | -
rxn00692_c0: 5,10-Methylenetetrahydrofolate:glycine hydroxymethyltransferase | H2O + Glycine + 5-10-Methylenetetrahydrofolate ⇌ L-Serine + Tetrahydrofolate | cytosol_0 | 2.1.2.1 | LOC_Os03g52840.1 or LOC_Os01g65410.1 or LOC_Os11g26860.1 or LOC_Os12g22030.1 or LOC_Os05g35440.1 | -
rxn00425_c0: serine racemase | L-Serine ⇌ D-Serine | cytosol_0 | 5.1.1.10, 5.1.1.18 | LOC_Os04g46930.1 | -
rxn00166_c0: D-serine ammonia-lyase | D-Serine → NH3 + Pyruvate | cytosol_0 | 4.3.1.18 | LOC_Os04g46930.1 | -
rxn00692_m0: 5,10-Methylenetetrahydrofolate:glycine hydroxymethyltransferase | H2O + Glycine + 5-10-Methylenetetrahydrofolate ⇌ L-Serine + Tetrahydrofolate | mitochondria_0 | 2.1.2.1 | LOC_Os11g26860.1 or LOC_Os12g22030.1 or LOC_Os05g35440.1 or LOC_Os01g65410.1 or LOC_Os03g52840.1 | -
rxn01011_d0: D Glycerate NAD plus 2 oxidoreductase d0 | NAD + Glycerate ⇌ NADH + H+ + Hydroxypyruvate | stroma_0 | 1.1.1.26, 1.1.1.29, 1.1.1.81 | LOC_Os02g01150.1 | -
rxn01011_x0: D Glycerate NAD plus 2 oxidoreductase x0 | NAD + Glycerate ⇌ NADH + H+ + Hydroxypyruvate | peroxisome_0 | 1.1.1.26, 1.1.1.29, 1.1.1.81 | LOC_Os02g01150.1 | -
rxn00424_x0: L-Serine:glyoxylate aminotransferase | Glyoxalate + L-Serine ⇌ Glycine + Hydroxypyruvate | peroxisome_0 | 2.6.1.45 | LOC_Os08g39300.1 | -
rxn00275_x0: Glycine:2-oxoglutarate aminotransferase | 2-Oxoglutarate + Glycine ⇌ L-Glutamate + Glyoxalate | peroxisome_0 | 2.6.1.4, 2.6.1.44 | LOC_Os07g01760.1 or (LOC_Os03g07570.4 or LOC_Os05g39770.1 or LOC_Os07g01760.1 or LOC_Os03g21960.1 or LOC_Os08g39300.1) | -
rxn01102_d0: ATP:(R)-glycerate 3-phosphotransferase | ATP + Glycerate → ADP + H+ + 3-Phosphoglycerate | stroma_0 | 2.7.1.31 | LOC_Os01g48990.1 | -
rxn01301_d0: L-Homoserine:NAD+ oxidoreductase | NAD + L-Homoserine ⇌ NADH + H+ + L-Aspartate4-semialdehyde | stroma_0 | 1.1.1.3 | (LOC_Os01g70300.1 or LOC_Os07g20544.1 or LOC_Os03g63330.1 or LOC_Os09g12290.1 or LOC_Os08g25390.1) or (LOC_Os09g12290.1 or LOC_Os08g25390.1) | -
rxn01302_d0: L-Homoserine:NADP+ oxidoreductase | NADP + L-Homoserine ⇌ NADPH + H+ + L-Aspartate4-semialdehyde | stroma_0 | 1.1.1.3 | (LOC_Os03g63330.1 or LOC_Os08g25390.1 or LOC_Os09g12290.1 or LOC_Os07g20544.1 or LOC_Os01g70300.1) or (LOC_Os09g12290.1 or LOC_Os08g25390.1) | -
rxn01643_c0: L-Aspartate-4-semialdehyde:NADP+ oxidoreductase (phosphorylating) | NADP + Phosphate + L-Aspartate4-semialdehyde ⇌ NADPH + H+ + 4-Phospho-L-aspartate | cytosol_0 | 1.2.1.11 | LOC_Os03g55280.1 | -
rxn19905_d0: homoserine kinase d0 | ATP + L-Homoserine → ADP + H+ + O-Phospho-L-homoserine | stroma_0 | 2.7.1.39 | LOC_Os02g58510.1 | -
rxn01069_d0: O phospho L homoserine phosphate lyase adding waterL threonine forming d0 | H2O + O-Phospho-L-homoserine ⇌ Phosphate + L-Threonine | stroma_0 | 4.2.3.1, 4.2.99.2 | LOC_Os01g49890.1 or LOC_Os05g47640.1 | -
rxn00737_d0: L threonine ammonia lyase 2 oxobutanoate forming d0 | L-Threonine → NH3 + 2-Oxobutyrate | stroma_0 | 4.3.1.19 | LOC_Os03g50510.1 | -

Genes: LOC_Os04g46930.1, LOC_Os07g01760.1, LOC_Os08g39300.1, LOC_Os05g39770.1, LOC_Os03g21960.1, LOC_Os03g07570.4, LOC_Os01g70300.1, LOC_Os07g20544.1, LOC_Os03g63330.1, LOC_Os09g12290.1, LOC_Os08g25390.1, LOC_Os11g41160.2, LOC_Os12g31820.1, LOC_Os04g43650.2, LOC_Os03g52840.1, LOC_Os01g65410.1, LOC_Os11g26860.1, LOC_Os12g22030.1, LOC_Os05g35440.1, LOC_Os03g50510.1, LOC_Os02g01150.1, LOC_Os01g49890.1, LOC_Os05g47640.1, LOC_Os01g48990.1, LOC_Os03g55280.1, LOC_Os03g06200.1, LOC_Os02g58510.1